Lactobacillus plantarum strain KP (Tjmoutinho/Lactobacillus): Glycolysis / Gluconeogenesis
Organism: Lactiplantibacillus plantarum
23 reactions and 43 genes.
The model file names no subsystems; reactions are grouped by the subsystem or pathway that their identifiers have in BiGG, VMH, KEGG or MetaCyc, so a group may be only a fragment of its pathway.

1. ATP:oxaloacetate carboxy-lyase (transphosphorylating;phosphoenolpyruvate-forming), EC 4.1.1.49
   ATP + Oxaloacetate -> ADP + CO2 + Phosphoenolpyruvate  (cytosol)
   Genes: 1590_._287_._peg_._946

2. ITP:oxaloacetate carboxy-lyase (adding ITP; phosphoenolpyruvate-forming), EC 4.1.1.32
   Oxaloacetate + ITP <-> CO2 + Phosphoenolpyruvate + IDP  (cytosol)
   Genes: 1590_._287_._peg_._2454

3. ATP:pyruvate 2-O-phosphotransferase, EC 2.7.1.40
   ATP + Pyruvate <-> ADP + Phosphoenolpyruvate + H+  (cytosol)
   Genes: 1590_._287_._peg_._2339

4. 2-phospho-D-glycerate hydro-lyase (phosphoenolpyruvate-forming), EC 4.2.1.11
   2-Phospho-D-glycerate <-> H2O + Phosphoenolpyruvate  (cytosol)
   Genes: 1590_._287_._peg_._2319 or 1590_._287_._peg_._3392

5. Salicin 6-phosphate glucohydrolase, EC 3.2.1.86
   H2O + Salicin-6P -> beta-D-Glucose 6-phosphate + Saligenin  (cytosol)
   Genes: (1590_._287_._peg_._1174 or 1590_._287_._peg_._1277 or 1590_._287_._peg_._1481 or 1590_._287_._peg_._1482 or 1590_._287_._peg_._2753 or 1590_._287_._peg_._305 or 1590_._287_._peg_._861 or 1590_._287_._peg_._862 or 1590_._287_._peg_._865) or (1590_._287_._peg_._1174 or 1590_._287_._peg_._1277 or 1590_._287_._peg_._1481 or 1590_._287_._peg_._1482 or 1590_._287_._peg_._2753 or 1590_._287_._peg_._305 or 1590_._287_._peg_._861 or 1590_._287_._peg_._862 or 1590_._287_._peg_._865)

6. beta-D-Glucose 6-phosphate ketol-isomerase, EC 5.3.1.9
   beta-D-Glucose 6-phosphate <-> D-fructose-6-phosphate  (cytosol)
   Genes: 1590_._287_._peg_._1708

7. ATP:beta-D-glucose 6-phosphotransferase, EC 2.7.1.1, 2.7.1.2
   ATP + beta-D-Glucose <-> ADP + H+ + beta-D-Glucose 6-phosphate  (cytosol)
   Genes: 1590_._287_._peg_._2417

8. alpha-D-Glucose 6-phosphate ketol-isomerase, EC 5.1.3.15, 5.3.1.9
   D-glucose-6-phosphate <-> beta-D-Glucose 6-phosphate  (cytosol)
   Genes: 1590_._287_._peg_._1708

9. D-Glyceraldehyde-3-phosphate:NAD+ oxidoreductase(phosphorylating), EC 1.2.1.12, 1.2.1.59
   NAD + Phosphate + Glyceraldehyde3-phosphate <-> NADH + H+ + 1,3-Bisphospho-D-glycerate  (cytosol)
   Genes: 1590_._287_._peg_._3395

10. ATP:3-phospho-D-glycerate 1-phosphotransferase, EC 2.7.2.3
   ATP + 3-Phosphoglycerate <-> ADP + 1,3-Bisphospho-D-glycerate  (cytosol)
   Genes: 1590_._287_._peg_._3394

11. 3-phospho-D-glycerate 1,2-phosphomutase, EC 5.4.2.1, 5.4.2.4
   H+ + 1,3-Bisphospho-D-glycerate <-> DPG  (cytosol)
   Genes: 1590_._287_._peg_._3416

12. GTP:oxaloacetate carboxy-lyase (adding GTP;phosphoenolpyruvate-forming), EC 4.1.1.32
   Oxaloacetate + GTP -> CO2 + GDP + Phosphoenolpyruvate  (cytosol)
   Genes: 1590_._287_._peg_._2454

13. (S)-Lactate:NAD+ oxidoreductase, EC 1.1.1.27
   NAD + L-Lactate <-> NADH + Pyruvate + H+  (cytosol)
   Genes: (1590_._287_._peg_._1953 or 1590_._287_._peg_._226 or 1590_._287_._peg_._2930 or 1590_._287_._peg_._3123 or 1590_._287_._peg_._380) or (1590_._287_._peg_._1953 or 1590_._287_._peg_._226 or 1590_._287_._peg_._2930 or 1590_._287_._peg_._3123 or 1590_._287_._peg_._380)

14. pyruvate:thiamin diphosphate acetaldehydetransferase (decarboxylating), EC 1.2.4.1, 2.2.1.6, 4.1.1.1
   Pyruvate + TPP + H+ -> CO2 + 2-Hydroxyethyl-ThPP  (cytosol)
   Genes: 1590_._287_._peg_._3199 or (1590_._287_._peg_._2127 and 1590_._287_._peg_._2128)

15. 2-(alpha-Hydroxyethyl)thiamine diphosphate:lipoamide, EC 1.2.4.1
   Lipoamide + 2-Hydroxyethyl-ThPP <-> TPP + S-Acetyldihydrolipoamide  (cytosol)
   Genes: 1590_._287_._peg_._2127 and 1590_._287_._peg_._2128

16. acetyl-CoA:enzyme N6-(dihydrolipoyl)lysine S-acetyltransferase, EC 2.3.1.12
   Acetyl-CoA + Dihydrolipoamide <-> CoA + S-Acetyldihydrolipoamide  (cytosol)
   Genes: 1590_._287_._peg_._2129

17. D-glyceraldehyde-3-phosphate aldose-ketose-isomerase, EC 5.3.1.1
   Glyceraldehyde3-phosphate <-> Glycerone-phosphate  (cytosol)
   Genes: 1590_._287_._peg_._3393

18. Arbutin 6-phosphate glucohydrolase, EC 3.2.1.86
   H2O + Arbutin-6P -> Quinol + beta-D-Glucose 6-phosphate  (cytosol)
   Genes: (1590_._287_._peg_._1174 or 1590_._287_._peg_._1277 or 1590_._287_._peg_._1481 or 1590_._287_._peg_._1482 or 1590_._287_._peg_._2753 or 1590_._287_._peg_._305 or 1590_._287_._peg_._861 or 1590_._287_._peg_._862 or 1590_._287_._peg_._865) or (1590_._287_._peg_._1174 or 1590_._287_._peg_._1277 or 1590_._287_._peg_._1481 or 1590_._287_._peg_._1482 or 1590_._287_._peg_._2753 or 1590_._287_._peg_._305 or 1590_._287_._peg_._861 or 1590_._287_._peg_._862 or 1590_._287_._peg_._865)

19. 2-Phospho-D-glycerate 2,3-phosphomutase, EC 5.4.2.1, 5.4.2.11, 5.4.2.12
   2-Phospho-D-glycerate <-> 3-Phosphoglycerate  (cytosol)
   Genes: 1590_._287_._peg_._1144 or 1590_._287_._peg_._171

20. Ethanol:NAD+ oxidoreductase, EC 1.1.1.1, 1.1.1.71
   NAD + Ethanol <-> NADH + H+ + Acetaldehyde  (cytosol)
   Genes: (1590_._287_._peg_._1242 or 1590_._287_._peg_._1401 or 1590_._287_._peg_._2500 or 1590_._287_._peg_._401 or 1590_._287_._peg_._730) or (1590_._287_._peg_._1242 or 1590_._287_._peg_._1401 or 1590_._287_._peg_._2500 or 1590_._287_._peg_._401 or 1590_._287_._peg_._730)

21. Acetaldehyde:NAD+ oxidoreductase, EC 1.2.1.3, 1.2.1.5
   H2O + NAD + Acetaldehyde -> NADH + Acetate + 2 H+  (cytosol)
   Genes: 1590_._287_._peg_._647

22. alpha-D-Glucose 1-phosphate 1,6-phosphomutase, EC 5.4.2.2, 5.4.2.5
   Glucose-1-phosphate <-> D-glucose-6-phosphate  (cytosol)
   Genes: (1590_._287_._peg_._3417 or 1590_._287_._peg_._9) or (1590_._287_._peg_._633 or 1590_._287_._peg_._681)

23. D-glucose 1-epimerase, EC 5.1.3.3
   D-Glucose <-> beta-D-Glucose  (cytosol)
   Genes: 1590_._287_._peg_._3360 or 1590_._287_._peg_._888